Model Exported from COBRA Toolbox (emilpaulitz/PCM): phosphatidylglycerol synthesis, chloroplast
Organism: Arabidopsis thaliana
4 reactions and 13 genes.

1. palmitoyl-glycerolipid 3-E-desaturase, EC 1.14.19.43
   O2, oxygen [chloroplast] + 2 H+, proton [chloroplast] + 2 Reduced ferredoxin [chloroplast] + [GP0401] PG(18:1(9Z)/16:0), prokaryotic [chloroplastMembrane] → 2 H2O, water [chloroplast] + 2 Oxidized ferredoxin [chloroplast] + [GP0401] PG(18:1(9Z)/16:1(3E)), prokaryotic [chloroplastMembrane]
   Genes: AT1G62190 or FADA [AT4G27030] or lcl_NC_003070.9_prot_NP_176410.1_9200 or lcl_NC_003071.7_prot_NP_179874.1_2694 or lcl_NC_003075.7_prot_NP_194433.1_4880

2. phosphatidylglycerol-phosphate phosphatase, EC 3.1.3.27
   H2O, water [chloroplast] + [GP0501] PGP(18:1(9Z)/16:0), prokaryotic [chloroplastMembrane] → Orthophosphate [chloroplast] + [GP0401] PG(18:1(9Z)/16:0), prokaryotic [chloroplastMembrane]
   Genes: lcl_NC_003074.8_prot_NP_001326922.1_8571 or lcl_NC_003074.8_prot_NP_001326923.1_8569 or lcl_NC_003074.8_prot_NP_191442.2_8570

3. omega-6 fatty acid desaturase, chloroplastic, EC 1.14.19.23
   O2, oxygen [chloroplast] + 2 H+, proton [chloroplast] + 2 Reduced ferredoxin [chloroplast] + [GP0401] PG(18:1(9Z)/16:1(3E)), prokaryotic [chloroplastMembrane] → 2 H2O, water [chloroplast] + 2 Oxidized ferredoxin [chloroplast] + [GP0401] PG(18:2(9Z,12Z)/16:1(3E)), prokaryotic [chloroplastMembrane]
   Genes: FAD6 [AT4G30950] or lcl_NC_003075.7_prot_NP_194824.1_5628

4. sn-2 acyl-lipid omega-3 desaturase, chloroplastic, EC 1.14.19.35
   O2, oxygen [chloroplast] + 2 H+, proton [chloroplast] + 2 Reduced ferredoxin [chloroplast] + [GP0401] PG(18:2(9Z,12Z)/16:1(3E)), prokaryotic [chloroplastMembrane] → 2 H2O, water [chloroplast] + 2 Oxidized ferredoxin [chloroplast] + [GP0401] PG(18:3(9Z,12Z,15Z)/16:1(3E)), prokaryotic [chloroplastMembrane]
   Genes: lcl_NC_003074.8_prot_NP_187727.1_1966 or lcl_NC_003076.8_prot_NP_001190230.1_840 or lcl_NC_003076.8_prot_NP_196177.1_839
   Evidence: PMID 15545277

Genes: AT1G62190, FADA, lcl_NC_003070.9_prot_NP_176410.1_9200, lcl_NC_003071.7_prot_NP_179874.1_2694, lcl_NC_003075.7_prot_NP_194433.1_4880, FAD6, lcl_NC_003075.7_prot_NP_194824.1_5628, lcl_NC_003074.8_prot_NP_187727.1_1966, lcl_NC_003076.8_prot_NP_001190230.1_840, lcl_NC_003076.8_prot_NP_196177.1_839, lcl_NC_003074.8_prot_NP_001326922.1_8571, lcl_NC_003074.8_prot_NP_001326923.1_8569, lcl_NC_003074.8_prot_NP_191442.2_8570